126 (SBRG/bigg_models): Citric Acid Cycle
Organism: an organism or community that the file does not name
14 reactions and 21 genes.

- Fumarate + 2-Demethylmenaquinol 8 → Succinate + 2-Demethylmenaquinone 8 in the cytosol. Fumarate reductase (EC 1.3.99.1), encoded by ECBD_3878 and ECBD_3877 and ECBD_3876 and ECBD_3875.
- ATP + CoA + Succinate ⇌ ADP + Phosphate + Succinyl-CoA in the cytosol. Succinyl-CoA synthetase (ADP-forming) (EC 6.2.1.5), encoded by ECBD_2933 and ECBD_2932.
- Fumarate + H2O ⇌ L-Malate in the cytosol. Fumarase (EC 4.2.1.2), encoded by ECBD_2034 or ECBD_2034 or ECBD_2035.
- NAD+ + L-Malate ⇌ NADH + H+ + Oxaloacetate in the cytosol. Malate dehydrogenase (EC 1.1.1.299, 1.1.1.37), encoded by ECBD_0511.
- Acetyl-CoA + Oxaloacetate + H2O → CoA + H+ + Citrate in the cytosol. Citrate synthase (EC 2.3.3.1, 2.3.3.16, 2.3.3.3), encoded by ECBD_2941.
- Citrate ⇌ H2O + cis-Aconitate in the cytosol. Aconitase (half-reaction A, Citrate hydro-lyase) (EC 4.2.1.3), encoded by ECBD_3501 or ECBD_2343.
- H2O + cis-Aconitate ⇌ Isocitrate in the cytosol. Aconitase (half-reaction B, Isocitrate hydro-lyase) (EC 4.2.1.3), encoded by ECBD_3501 or ECBD_2343.
- Isocitrate + NADP+ ⇌ 2-Oxoglutarate + CO2 + NADPH in the cytosol. Isocitrate dehydrogenase (NADP) (EC 1.1.1.42), encoded by ECBD_2463.
- 2-Oxoglutarate + NAD+ + CoA → CO2 + NADH + Succinyl-CoA in the cytosol. 2-Oxogluterate dehydrogenase (EC 1.2.1.52, 1.2.4.2, 1.8.1.4), encoded by ECBD_3503 and ECBD_2935 and ECBD_2934.
- Citrate → Acetate + Oxaloacetate in the cytosol. Citrate lyase (EC 4.1.3.6), encoded by (ECBD_3037 and ECBD_3036 and ECBD_3035) and ECBD_3038.
- O2 + L-Malate ⇌ Oxaloacetate + Hydrogen peroxide in the cytosol. Malate oxidase (EC 1.1.5.4), no gene assigned.
- Ubiquinone-8 + L-Malate → Oxaloacetate + Ubiquinol-8 in the cytosol. Malate dehydrogenase (ubiquinone 8 as acceptor), encoded by ECBD_1449.
- Menaquinone 8 + L-Malate → Menaquinol 8 + Oxaloacetate in the cytosol. Malate dehydrogenase (menaquinone 8 as acceptor), encoded by ECBD_1449.
- Fumarate + Menaquinol 8 → Succinate + Menaquinone 8 in the cytosol. Fumarate reductase, encoded by ECBD_3878 and ECBD_3877 and ECBD_3876 and ECBD_3875.